BOFsensitivity_HTf1 (jdtibochab/sensitivityAnalysis): Drug metabolism - other enzymes
Organism: an organism or community that the file does not name
10 reactions and 10 genes.

1. 6-mercaptopurine phosphoribosyltransferase, EC 2.4.2.8
   6-Mercaptopurine + 5-Phospho-alpha-D-ribose 1-diphosphate -> 6-Thioinosine-5'-monophosphate + Diphosphate  (cytoplasm)
   Genes: augustus_masked_Scaffold_311-abinit-gene-0.9

2. 6-thioinosine 5'-monophosphate:NAD oxidoreductase, EC 1.1.1.205
   6-Thioinosine-5'-monophosphate + H2O + NAD+ -> 6-Thioxanthine 5'-monophosphate + H+ + NADH  (cytoplasm)
   Genes: genemark_Scaffold_1744-abinit-gene-0.8
   Note: Subcellular localization prediction methods determined that the reaction most likely takes place in the Cytoplasm. High gene homology with C. variabilis was determined. Reaction from C. reinhardtii.

3. 6-thioxanthine 5'-monophosphate:L-glutamine amido-ligase, EC 6.3.5.2
   6-Thioxanthine 5'-monophosphate + ATP + L-Glutamine + H2O -> 6-Thioguanosine monophosphate + AMP + L-Glutamate + 2 H+ + Diphosphate  (cytoplasm)
   Genes: maker_Scaffold_472-augustus-gene-0.38

4. thioguanine phosphoribosyltransferase, EC 2.4.2.8
   5-Phospho-alpha-D-ribose 1-diphosphate + Thioguanine -> 6-Thioguanosine monophosphate + Diphosphate  (cytoplasm)
   Genes: augustus_masked_Scaffold_311-abinit-gene-0.9

5. 5,6-dihydro-5-fluorouracil amidohydrolase, EC 3.5.2.2
   5,6-Dihydro-5-fluorouracil + H+ + H2O -> alpha-Fluoro-beta-ureidopropionic acid  (cytoplasm)
   Genes: maker_Scaffold_1280-augustus-gene-0.123

6. alpha-fluoro-beta-ureidopropionic acid amidohydrolase, EC 3.5.1.6
   alpha-Fluoro-beta-ureidopropionic acid + H+ + H2O -> alpha-Fluoro-beta-alanine + CO2 + Ammonium  (cytoplasm)
   Genes: (maker_Scaffold_1288-snap-gene-0.24) or (maker_Scaffold_2694-augustus-gene-0.11)
   Note: Subcellular localization prediction methods determined that the reaction most likely takes place in the Cytoplasm. High gene homology with C. variabilis was determined. Reaction from C. reinhardtii.

7. 5-fluorouracil:NADP oxidoreductase, EC 1.3.1.2
   5-Fluorouracil + NADPH -> 5,6-Dihydro-5-fluorouracil + NADP+  (cytoplasm)
   Genes: maker_Scaffold_1105-augustus-gene-0.51
   Note: Subcellular localization prediction methods determined that the reaction most likely takes place in the Cytoplasm. High gene homology with C. variabilis was determined. Reaction from C. reinhardtii.

8. 5-fluorouracil phosphoribosyltransferase, EC 2.4.2.10
   5-Fluorouracil + 5-Phospho-alpha-D-ribose 1-diphosphate -> 5-Fluorouridine monophosphate + H+ + Diphosphate  (cytoplasm)
   Genes: genemark_Scaffold_756-abinit-gene-0.11

9. cytochrome P-450 reductase, cytosol, EC 1.6.2.4
   Oxidized flavoprotein (cytochrome P-450) + H+ + NADPH <-> Reduced flavoprotein (cytochrome P-450) + NADP+  (cytoplasm)
   Genes: genemark_Scaffold_763-abinit-gene-0.11

10. tegafur monooxygenase, EC 1.14.14.1
   Reduced flavoprotein (cytochrome P-450) + H+ + O2 + Tegafur -> 5-Fluorouracil + Oxidized flavoprotein (cytochrome P-450) + H2O + Succinic aldehyde  (cytoplasm)
   Genes: genemark_Scaffold_2976-abinit-gene-0.2
   Note: Enzyme present in Chlorella under the synonym aromatase

Genes: maker_Scaffold_1280-augustus-gene-0.123, maker_Scaffold_1105-augustus-gene-0.51, genemark_Scaffold_756-abinit-gene-0.11, augustus_masked_Scaffold_311-abinit-gene-0.9, genemark_Scaffold_1744-abinit-gene-0.8, maker_Scaffold_472-augustus-gene-0.38, maker_Scaffold_1288-snap-gene-0.24, maker_Scaffold_2694-augustus-gene-0.11, genemark_Scaffold_763-abinit-gene-0.11, genemark_Scaffold_2976-abinit-gene-0.2